One subsystem of Path2Models BMID000000142007, a genome-scale metabolic model of Propionibacterium acnes TypeIA2 P.acn31: 12 reactions and 13 genes.
The model assigns no subsystems; reactions are grouped by the KEGG pathway of their KEGG reaction, so a group may be only a fragment of its pathway. Arrows are two-way because the pipeline did not curate directions.

reaction | equation | compartment | EC | gene rule | PMID
4-(2-carboxyphenyl)-4-oxobutanoyl-CoA dehydratase (cyclizing) | H2O + 1,4-dihydroxy-2-naphthoyl-CoA(4-) <=> H(+) + 4-(2'-carboxyphenyl)-4-oxobutyryl-CoA | intracellular | 4.1.3.36 | TIA2EST36_04480 or MetaCyc_GJUU_887_MONOMER | -
O-Succinylbenzoate:CoA ligase (AMP-forming) | diphosphate(3-) + AMP + 4-(2'-carboxyphenyl)-4-oxobutyryl-CoA <=> CoA + 2-succinatobenzoate + ATP | intracellular | 6.2.1.26 | TIA2EST36_04475 | -
(1R,6R)-6-hydroxy-2-succinylcyclohexa-2,4-diene-1-carboxylate hydrolyase (2-succinylbenzoate-forming) | 2-succinatobenzoate + H2O <=> (1R,6R)-2-(3-carboxylatopropanoyl)-6-hydroxycyclohexa-2,4-diene-1-carboxylate | intracellular | 4.2.1.113 | TIA2EST36_04455 | -
chorismate hydroxymutase | chorismate(2-) <=> isochorismate(2-) | intracellular | 5.4.4.2, 5.4.99.6 | TIA2EST36_04465 or TIA2EST36_09460 or MetaCyc_GJUU_884_MONOMER | -
2-succinyl-5-enolpyruvyl-6-hydroxy-3-cyclohexene-1-carboxylate synthase | H(+) + 2-oxoglutarate + isochorismate(2-) <=> CO(2) + 2-succinyl-5-enolpyruvyl-6-hydroxy-3-cyclohexene-1-carboxylate | intracellular | 2.2.1.9 | TIA2EST36_04460 | -
all-trans-polyprenyl diphosphate:1,4-dihydroxy-2-naphthoate polyprenyltransferase | 1,4-dihydroxy-2-naphthoate + all-trans-Octaprenyl diphosphate <=> diphosphate(3-) + CO(2) + 2-Demethylmenaquinone | intracellular | 2.5.1.74 | TIA2EST36_09510 | -
S-adenosyl-L-methione:demethylmenaquinone methyltransferase | H(+) + S-adenosyl-L-homocysteine + Menaquinone <=> S-adenosyl-L-methionine + 2-Demethylmenaquinone | intracellular | 2.1.1.163 | TIA2EST36_09475 | -
R06859 | H(+) + Phylloquinone + S-adenosyl-L-homocysteine <=> S-adenosyl-L-methionine + demethylphylloquinone | intracellular | 2.1.1.163 | TIA2EST36_09475 | -
R06858 | 1,4-dihydroxy-2-naphthoate + Phytyl diphosphate <=> diphosphate(3-) + CO(2) + demethylphylloquinone | intracellular | 2.5.1.- | TIA2EST36_09510 | -
R08774 | S-adenosyl-L-homocysteine + 2-Polyprenyl-3-methyl-6-methoxy-1,4-benzoquinone <=> S-adenosyl-L-methionine + 2-Polyprenyl-6-methoxy-1,4-benzoquinone | intracellular | 2.1.1.201 | TIA2EST36_09475 | -
methyltransferase | H(+) + S-adenosyl-L-homocysteine + 2-Octaprenyl-3-methyl-6-methoxy-1,4-benzoquinone <=> S-adenosyl-L-methionine + 6-methoxy-2-octaprenyl-1,4-benzoquinone | intracellular | 2.1.1.163, 2.1.1.201 | TIA2EST36_09475 | -
L-tyrosine:2-oxoglutarate aminotransferase | 2-oxoglutarate + L-tyrosine zwitterion <=> 3-(4-hydroxyphenyl)pyruvate + L-glutamate | intracellular | 2.6.1.1, 2.6.1.5, 2.6.1.57, 2.6.1.9 | TIA2EST36_00165 or TIA2EST36_05695 or MetaCyc_GJUU_2283_MONOMER | -

Genes: TIA2EST36_04480, MetaCyc_GJUU_887_MONOMER, TIA2EST36_04475, TIA2EST36_04455, TIA2EST36_04460, TIA2EST36_04465, TIA2EST36_09460, MetaCyc_GJUU_884_MONOMER, TIA2EST36_09475, TIA2EST36_09510, TIA2EST36_00165, TIA2EST36_05695, MetaCyc_GJUU_2283_MONOMER

Subsystem: Ubiquinone and other terpenoid-quinone biosynthesis